One subsystem of AGORA2 Mycobacterium abscessus 5S 1212, a genome-scale metabolic model of Mycobacterium abscessus 5S 1212, version 2.01: 8 reactions and 33 genes.
Reactions are grouped by the subsystem they have in other AGORA2 strains.

1. acyl-CoA dehydrogenase (hexanoyl-CoA), EC 1.3.8.1
   H+ + trans-Hex-2-enoyl-CoA + NADH ⇌ Hexanoyl-CoA (n-C6:0CoA) + NAD+  (cytoplasm)
   Genes: HJ86_RS17315 or HJ86_RS13210 or HJ86_RS01295 or HJ86_RS08785 or HJ86_RS09710 or HJ86_RS23330
   MetaNetX MNXR413

2. Hydroxymethylglutaryl-CoA lyase, EC 4.1.3.4
   Hydroxymethylglutaryl-CoA → Acetoacetate + Acetyl-CoA  (cytoplasm)
   Genes: HJ86_RS08740 or HJ86_RS07465
   MetaNetX MNXR2984

3. malate decarboxylating oxidoreductase (decarboxylating), EC 1.1.1.83
   D-Malate + NAD+ → CO2 + NADH + Pyruvate  (cytoplasm)
   Genes: HJ86_RS08575 and HJ86_RS08575
   MetaNetX MNXR3382

4. acetoacetyl-CoA reductase reversible
   Acetoacetyl-CoA + H+ + NADPH → (S)-3-hydroxybutanoyl-CoA(4-) + NADP+  (cytoplasm)
   Genes: HJ86_RS24715 or HJ86_RS24720 or HJ86_RS10015

5. (S)-3-Hydroxybutanoyl-coa[c] 3-epimerase, EC 5.1.2.3
   (S)-3-hydroxybutanoyl-CoA(4-) ⇌ (R)-3-hydroxybutanoyl-CoA(4-)  (cytoplasm)
   Genes: HJ86_RS24385
   MetaNetX MNXR6494

6. succinate-semialdehyde dehydrogenase (NAD), reversible, EC 1.2.1.16, 1.2.1.24
   H2O + NAD+ + Succinic semialdehyde ⇌ 2 H+ + NADH + Succinate  (cytoplasm)
   Genes: HJ86_RS13355 or HJ86_RS08855
   MetaNetX MNXR4909

7. acyl-CoA dehydrogenase (butanoyl-CoA), EC 1.3.8.1
   crotonoyl-CoA(4-) + H+ + NADH ⇌ Butanoyl-CoA + NAD+  (cytoplasm)
   Genes: HJ86_RS23330 or HJ86_RS09710 or HJ86_RS08785 or HJ86_RS01295 or HJ86_RS17315 or HJ86_RS13210 or HJ86_RS17845 or HJ86_RS19670 or HJ86_RS01300 or HJ86_RS23085 or HJ86_RS01230 or HJ86_RS12680 or HJ86_RS12580 or HJ86_RS00170 or HJ86_RS01290 or HJ86_RS15840 or HJ86_RS06580 or HJ86_RS15455 or HJ86_RS23345 or HJ86_RS05910 or HJ86_RS25155
   MetaNetX MNXR410

8. acyl-CoA dehydrogenase (butanoyl-CoA)
   Butanoyl-CoA + FAD → crotonoyl-CoA(4-) + FADH2  (cytoplasm)
   Genes: HJ86_RS08025 or HJ86_RS23400 or HJ86_RS23070

Subsystem: Butanoate metabolism